Organism: Homo sapiens
Category: Metabolic

Summary:
A triglyceride (TG, triacylglycerol, TAG, or triacylglyceride) is an ester derived from glycerol and three fatty acids. Triglycerides are the main constituents of body fat in humans and other animals, as well as vegetable fat. They are also present in the blood to enable the bidirectional transference of adipose fat and blood glucose from the liver, and are a major component of human skin oils. (Wikipedia) De novo biosynthesis of triglycerides is also known as the phosphatidic acid pathway, and it is mainly associated with the liver and adipose tissue. All membrane-localized enzymes are coloured dark green in the image. First, dihydroxyacetone phosphate (or glycerone phosphate) from glycolysis is used by the cytosolic enzyme glycerol-3-phosphate dehydrogenase [NAD(+)] to synthesize sn-glycerol 3-phosphate. Second, the mitochondrial outer membrane enzyme glycerol-3-phosphate acyltransferase esterifies an acyl-group to the sn-1 position of sn-glycerol 3-phosphate to form 1-acyl-sn-glycerol 3-phosphate (lysophosphatidic acid or LPA). The next three steps are localized to the endoplasmic reticulum membrane. The enzyme 1-acyl-sn-glycerol-3-phosphate acyltransferase converts LPA into phosphatidic acid (1,2-diacyl-sn-glycerol 3-phosphate) by esterifying an acyl-group to the sn-2 position of the glycerol backbone. Next, magnesium-dependent phosphatidate phosphatase catalyzes the conversion of phosphatidic acid into diacylglycerol. Last, the enzyme diacylglycerol O-acyltransferase synthesizes triacylglycerol from diacylglycerol and a fatty acyl-CoA.

Reactions:
1. NADH + Dihydroxyacetone phosphate + Hydrogen Ion => NAD + Glycerol 3-phosphate; enzyme: Glycerol-3-phosphate dehydrogenase [NAD(+)], cytoplasmic (GPD1)
2. Heneicosanoyl-CoA + Glycerol 3-phosphate => Coenzyme A + LPA(21:0/0:0); enzyme: Glycerol-3-phosphate acyltransferase 1, mitochondrial (GPAM)
3. LPA(21:0/0:0) + Pentadecanoyl-CoA => Coenzyme A + PA(21:0/15:0); enzyme: 1-acyl-sn-glycerol-3-phosphate acyltransferase alpha (AGPAT1)
4. Water + PA(21:0/15:0) => DG(21:0/15:0/0:0) + Phosphate; enzyme: Phosphatidate phosphatase LPIN1 (LPIN1)
5. DG(21:0/15:0/0:0) + Isoheptadecanoyl-CoA => Coenzyme A + TG(21:0/15:0/i-17:0); enzyme: Diacylglycerol O-acyltransferase 1 (DGAT1)

Linked pathways:
Glycolysis via Dihydroxyacetone phosphate

Proteins:
Glycerol-3-phosphate acyltransferase 1, mitochondrial (GPAM, Q9HCL2); Glycerol-3-phosphate dehydrogenase [NAD(+)], cytoplasmic (GPD1, P21695); 1-acyl-sn-glycerol-3-phosphate acyltransferase alpha (AGPAT1, Q99943); Diacylglycerol O-acyltransferase 1 (DGAT1, O75907); Phosphatidate phosphatase LPIN1 (LPIN1, Q14693)

Metabolites:
Coenzyme A; DG(21:0/15:0/0:0); Dihydroxyacetone phosphate; Glycerol 3-phosphate; Heneicosanoyl-CoA; Hydrogen Ion; Isoheptadecanoyl-CoA; LPA(21:0/0:0); NAD; NADH; PA(21:0/15:0); Pentadecanoyl-CoA; Phosphate; TG(21:0/15:0/i-17:0); Water

References:
PMID 18238778, PMID 21873652, PMID 16214399, PMID 8944226, PMID 24549054, PMID 7772607, PMID 14702039, PMID 17974005

Pathway: De Novo Triacylglycerol Biosynthesis TG(21:0/15:0/i-17:0) (SMP0035375, PW036277)